GCA_000026225.1 (dienerlab/2026_strain_course): autoinducer AI-2 biosynthesis II (Vibrio)
Organism: an organism or community that the file does not name
6 reactions and 2 genes.

- H2O + S-Adenosyl-homocysteine ⇌ Adenine + S-Ribosylhomocysteine in the cytosol. S-Adenosyl-L-homocysteine homocysteinylribohydrolase (EC 3.2.2.9), encoded by CU928158_2_175.
- H2O + 5-Methylthioadenosine ⇌ Adenine + 5-Methylthio-D-ribose in the cytosol. Methylthioadenosine methylthioribohydrolase (EC 3.2.2.9), encoded by CU928158_2_175.
- H2O + 5'-Deoxyadenosine ⇌ Adenine + 5'-deoxyribose in the cytosol. 5'-deoxyadenosine nuclosidase (EC 3.2.2.9), encoded by CU928158_2_175.
- H2O + 5'-Deoxyadenosine ⇌ Adenine + 5-Deoxy-D-ribose in the cytosol. 5'-deoxyadenosine nuclosidase (EC 3.2.2.9), encoded by CU928158_2_175.
- H2O + S-Ribosylhomocysteine ⇌ Homocysteine + D-Ribose in the cytosol. S-(5-deoxy-D-ribos-5-yl)-L-homocysteine homocysteine-lyase (EC 4.4.1.21), encoded by CU928158_2_353.
- S-Ribosylhomocysteine ⇌ Homocysteine + 4-5-dihydroxy-2-3-pentanedione in the cytosol. S-ribosylhomocysteine lyase (EC 4.4.1.21), encoded by CU928158_2_353.

Genes: CU928158_2_175, CU928158_2_353